# Nucleotide excision repair - Staphylococcus sp. NRL 16/872
KEGG pathway staz03420
Organism: Staphylococcus sp. NRL 16/872 (Prokaryotes > Bacteria > Bacilli > Staphylococcus)
Derived from the reference map by orthology, which does not show that the pathway is active here.
Only part of this genome's gene assignments is listed here.
Class: Genetic Information Processing > Replication and repair

[Genes]
  polA (MT340_006035): DNA polymerase I [K02335; EC 2.7.7.7]
  uvrB (MT340_010165): excinuclease ABC subunit B [K03702]
